Inositol phosphate metabolism in Staphylococcus cohnii hu-01
Subsystem of AGORA 1.03 Staphylococcus cohnii hu-01, a genome-scale metabolic model of Staphylococcus cohnii hu-01. It holds 3 reactions and 1 gene.

reaction | equation | compartment | EC | gene rule | PMID
MI1PP: Myo-Inositol 1-Phosphatase | Water + 1D-myo-inositol 1-phosphate(2-) -> myo-inositol + hydrogenphosphate | cytosol | 3.1.3.25 | g.213837.CDS.5678 | -
MI3PP: Myo-Inositol 3-Phosphatase | Water + 1D-myo-inositol 3-phosphate(2-) -> myo-inositol + hydrogenphosphate | cytosol | 3.1.3.25 | g.213837.CDS.5678 | -
MI4PP: Myo-Inositol 4-Phosphatase | Water + 1D-myo-inositol 4-phosphate(2-) -> myo-inositol + hydrogenphosphate | cytosol | 3.1.3.25 | g.213837.CDS.5678 | -